Phosphonate and phosphinate metabolism in Pseudomonas aeruginosa PAO1
Subsystem of genome-scale metabolic model for Pseudomonas aeruginosa PAO1 (medeirosfilho1/Integration-paeruginosa), a genome-scale metabolic model of Pseudomonas aeruginosa PAO1. It holds 4 reactions and 5 genes.

1. Pyrophosphate phosphohydrolase (rxn00001), EC 3.6.1.1
   H2O + PPi → 2 Phosphate + 2 H+  (cytosol)
   Genes: ppa
   Note: PROTEIN_ASSOCIATION: Ppa
PROTEIN_CLASS: 3.6.1.1
SOURCE: iMO1056|Opt208964
DGR: 4.14
DGR_ERROR: 1.22
KEGG: R00004
METACYC: INORGPYROPHOSPHAT-RXN.c
BIGG: IPP1|PPA|PPA_1
IMO1056: PPA
KEGG_PATHWAY: null
METACYC_PATHWAY: null
MODELSEED_PATHWAY: Scenario:Phosphate metabolism/Pyrophosphate to Orthophosphate
REFERENCES: null

2. (2-Aminoethyl)phosphonate:pyruvate aminotransferase (rxn02900), EC 2.6.1.37
   Pyruvate + Ciliatine ⇌ L-Alanine + Phosphonoacetaldehyde  (cytosol)
   Genes: phnW
   Note: PROTEIN_ASSOCIATION: PhnW
PROTEIN_CLASS: 2.6.1.37
SOURCE: iMO1056|Opt208964
DGR: -1
DGR_ERROR: 0.35
KEGG: R04152
METACYC: 2.6.1.37-RXN.c
BIGG: 2AEPPNAT|2AMIPYT
IMO1056: 2AEPPNAT
KEGG_PATHWAY: Phosphonate and phosphinate metabolism
METACYC_PATHWAY: 2-Aminoethylphosphonate-Degradation|Degradation|Noncarbon-Nutrients|PHOSPHONOTASE-PWY|PWY-6832|Phosphorus-Compounds
MODELSEED_PATHWAY: Scenario:Phosphonate metabolism/Aminoethylphosphonate to Acetaldehyde
REFERENCES: null

3. 2-Phosphonoacetaldehyde phosphonohydrolase (rxn00537), EC 3.11.1.1
   H2O + Phosphonoacetaldehyde → Phosphate + Acetaldehyde  (cytosol)
   Genes: phnX
   Note: PROTEIN_ASSOCIATION: PhnX
PROTEIN_CLASS: 3.11.1.1
SOURCE: iMO1056|Opt208964
DGR: -14.44
DGR_ERROR: 0.99
KEGG: R00747
METACYC: PHOSPHONOACETALDEHYDE-HYDROLASE-RXN.c
BIGG: PALDP|PPACAH
IMO1056: PPACAH
KEGG_PATHWAY: Phosphonate and phosphinate metabolism
METACYC_PATHWAY: 2-Aminoethylphosphonate-Degradation|Degradation|Noncarbon-Nutrients|PHOSPHONOTASE-PWY|Phosphorus-Compounds
MODELSEED_PATHWAY: Scenario:Phosphonate metabolism/Aminoethylphosphonate to Acetaldehyde
REFERENCES: null

4. Glycerone phosphate phosphohydrolase (alkaline optimum) (periplasm) (rxn00743), EC 3.1.3.1, 3.1.3.2
   H2O + Glycerone-phosphate → Phosphate + H+ + Glycerone  (periplasm)
   Genes: (phoA) or (eddA)
   Note: PROTEIN_ASSOCIATION: PhoA or EddA
PROTEIN_CLASS: 3.1.3.1
SOURCE: Opt208964
DGR: 7.21
DGR_ERROR: 0.74
KEGG: R01010
METACYC: null
BIGG: ALKP|ALKPr
IMO1056: null
KEGG_PATHWAY: null
METACYC_PATHWAY: null
MODELSEED_PATHWAY: Scenario:Phosphate metabolism/Pyrophosphate to Orthophosphate
REFERENCES: null

Genes: ppa, phnX, phnW, phoA, eddA